A KEGG organism pathway
Organism: Gordonia terrae (Prokaryotes > Bacteria > Actinomycetota > Gordonia) (part 2 of 3)
Projected from a reference pathway through KEGG orthologs, so not all of it need apply to this organism.

## Further reactions
* Obtusifoliol <=> 4alpha-Methyl-5alpha-ergosta-8,14,24(28)-trien-3beta-ol. Obtusifoliol + 3 [Reduced NADPH---hemoprotein reductase] + 3 Oxygen <=> 4alpha-Methyl-5alpha-ergosta-8,14,24(28)-trien-3beta-ol + Formate + 3 [Oxidized NADPH---hemoprotein reductase] + 4 H2O (R05731, EC 1.14.14.154). Catalysed by sterol 14alpha-demethylase: BCM27_19805.
* Lanosterol <=> 4,4-Dimethyl-5alpha-cholesta-8,14,24-trien-3beta-ol. Lanosterol + 3 [Reduced NADPH---hemoprotein reductase] + 3 Oxygen <=> 4,4-Dimethyl-5alpha-cholesta-8,14,24-trien-3beta-ol + Formate + 3 [Oxidized NADPH---hemoprotein reductase] + 4 H2O (R05640, EC 1.14.14.154). Catalysed by sterol 14alpha-demethylase: BCM27_19805.
* OPC8-CoA <=> trans-2-Enoyl-OPC8-CoA. OPC8-CoA + FAD <=> trans-2-Enoyl-OPC8-CoA + FADH2 (R07888, EC 1.3.3.6). Catalysed by acyl-CoA oxidase: BCM27_05630.
* 3-Oxo-OPC8-CoA <=> OPC6-CoA. OPC6-CoA + Acetyl-CoA <=> CoA + 3-Oxo-OPC8-CoA (R07891, EC 2.3.1.16). Catalysed by acetyl-CoA acyltransferase: BCM27_02400, BCM27_07960, BCM27_13710, BCM27_17745, BCM27_20460, BCM27_20555.
* OPC6-CoA <=> trans-2-Enoyl-OPC6-CoA. OPC6-CoA + FAD <=> trans-2-Enoyl-OPC6-CoA + FADH2 (R07892, EC 1.3.3.6). Catalysed by acyl-CoA oxidase: BCM27_05630.
* 3-Oxo-OPC6-CoA <=> OPC4-CoA. OPC4-CoA + Acetyl-CoA <=> CoA + 3-Oxo-OPC6-CoA (R07895, EC 2.3.1.16). Catalysed by acetyl-CoA acyltransferase: BCM27_02400, BCM27_07960, BCM27_13710, BCM27_17745, BCM27_20460, BCM27_20555.
* OPC4-CoA <=> trans-2-Enoyl-OPC4-CoA. OPC4-CoA + FAD <=> trans-2-Enoyl-OPC4-CoA + FADH2 (R07896, EC 1.3.3.6). Catalysed by acyl-CoA oxidase: BCM27_05630.
* 3-Oxo-OPC4-CoA <=> (+)-7-Isojasmonic acid CoA. (+)-7-Isojasmonic acid CoA + Acetyl-CoA <=> CoA + 3-Oxo-OPC4-CoA (R07899, EC 2.3.1.16). Catalysed by acetyl-CoA acyltransferase: BCM27_02400, BCM27_07960, BCM27_13710, BCM27_17745, BCM27_20460, BCM27_20555.
* Geranylgeranyl diphosphate <=> Prephytoene diphosphate. 2 Geranylgeranyl diphosphate <=> Diphosphate + Prephytoene diphosphate (R02065, EC 2.5.1.32). Catalysed by 15-cis-phytoene synthase: BCM27_23490.
* Prephytoene diphosphate <=> 15-cis-Phytoene. Prephytoene diphosphate <=> Diphosphate + 15-cis-Phytoene (R04218, EC 2.5.1.32). Catalysed by 15-cis-phytoene synthase: BCM27_23490.
* Acetyl-CoA <=> Acetoacetyl-CoA. 2 Acetyl-CoA <=> CoA + Acetoacetyl-CoA (R00238, EC 2.3.1.16, 2.3.1.9). Catalysed by acetyl-CoA C-acetyltransferase: BCM27_04600, BCM27_04915, BCM27_07985, BCM27_08520, BCM27_10125, BCM27_17180, BCM27_17610, BCM27_17630, BCM27_17730, BCM27_18935, BCM27_20440, BCM27_21640, BCM27_22405, BCM27_22950, BCM27_23320; acetyl-CoA acyltransferase: BCM27_02400, BCM27_07960, BCM27_13710, BCM27_17745, BCM27_20460, BCM27_20555.
* 2-Phosphoglycolate <=> Glycolate. 2-Phosphoglycolate + H2O <=> Glycolate + Orthophosphate (R01334, EC 3.1.3.18). Catalysed by phosphoglycolate phosphatase: BCM27_15845.
* Glycolate + Oxygen <=> Glyoxylate + Hydrogen peroxide (R00475, EC 1.1.3.15). Catalysed by glycolate dehydrogenase FAD-linked subunit: BCM27_02735, BCM27_22155.
* Hydrogen peroxide <=> Oxygen. 2 Hydrogen peroxide <=> Oxygen + 2 H2O (R00009, EC 1.11.1.6). Catalysed by catalase: BCM27_23945.
* Glyoxylate + L-Glutamate <=> 2-Oxoglutarate + Glycine. Glycine + 2-Oxoglutarate <=> Glyoxylate + L-Glutamate (R00372, EC 2.6.1.-). Catalysed by 2-aminoadipate transaminase: BCM27_21065.
* Glycine <=> L-Serine. 5,10-Methylenetetrahydrofolate + Glycine + H2O <=> Tetrahydrofolate + L-Serine (R00945, EC 2.1.2.1). Catalysed by glycine hydroxymethyltransferase: BCM27_01055, BCM27_08670, BCM27_09980.
* Glycine <=> Ammonia. Glycine + Tetrahydrofolate + NAD+ <=> 5,10-Methylenetetrahydrofolate + Ammonia + CO2 + NADH + H+ (R01221, EC 1.4.1.27). Catalysed by glycine cleavage system P protein (glycine dehydrogenase): BCM27_01040, BCM27_14035; dihydrolipoyl dehydrogenase: BCM27_03755, BCM27_24270, BCM27_24775; glycine cleavage system T protein (aminomethyltransferase): BCM27_01045, BCM27_15720; glycine cleavage system H protein: BCM27_01050, BCM27_14060.
* 2-Methoxy-6-all-trans-polyprenyl-1,4-benzoquinol <=> 5-Methoxy-2-methyl-3-(all-trans-polyprenyl)benzene-1,4-diol. S-Adenosyl-L-methionine + 2-Methoxy-6-all-trans-polyprenyl-1,4-benzoquinol <=> S-Adenosyl-L-homocysteine + 5-Methoxy-2-methyl-3-(all-trans-polyprenyl)benzene-1,4-diol (R09737, EC 2.1.1.201). Catalysed by demethylmenaquinone methyltransferase / 2-methoxy-6-polyprenyl-1,4-benzoquinol methylase: BCM27_05865.
* D-Fructose 6-phosphate <=> D-Mannose 6-phosphate. D-Mannose 6-phosphate <=> D-Fructose 6-phosphate (R00772, EC 5.3.1.8). Catalysed by mannose-6-phosphate isomerase: BCM27_16945.
* D-Mannose 6-phosphate <=> D-Mannose 1-phosphate (R01818, EC 5.4.2.8). Catalysed by phosphomannomutase: BCM27_12820.
* D-Mannose 1-phosphate <=> GDP-mannose. GTP + D-Mannose 1-phosphate <=> Diphosphate + GDP-mannose (R00885, EC 2.7.7.13). Catalysed by mannose-1-phosphate guanylyltransferase: BCM27_09670.
* Anthraniloyl-CoA <=> 2-Methylquinolin-4-ol. Anthraniloyl-CoA + 2 Malonyl-CoA <=> 2-Methylquinolin-4-ol + 3 CO2 + 3 CoA (R12049, EC 2.3.1.-). Catalysed by acyl carrier protein: BCM27_03300, BCM27_16005.
* Indoleglycerol phosphate <=> Indole. Indoleglycerol phosphate <=> Indole + D-Glyceraldehyde 3-phosphate (R02340, EC 4.2.1.20). Catalysed by tryptophan synthase alpha chain: BCM27_15100; tryptophan synthase beta chain: BCM27_15105; tryptophan synthase beta chain: BCM27_24565.
* L-Methionine <=> S-Adenosyl-L-methionine. Orthophosphate + Diphosphate + S-Adenosyl-L-methionine <=> ATP + L-Methionine + H2O (R00177, EC 2.5.1.6). Catalysed by S-adenosylmethionine synthetase: BCM27_12080.
* L-4-Hydroxyphenylglycine + L-Arginine + L-Serine <=> Nocardicin G. 5 ATP + 3 L-4-Hydroxyphenylglycine + L-Arginine + L-Serine + H2O <=> 5 AMP + 5 Diphosphate + Nocardicin G + L-4-Hydroxyphenylglycyl-L-arginine (R10880). Catalysed by MbtH protein: BCM27_19300, BCM27_19375.
* delta-Carotene <=> alpha-Carotene (R06962, EC 5.5.1.19). Catalysed by lycopene beta-cyclase: BCM27_12305.
* Fe-coproporphyrin III <=> Heme. Fe-coproporphyrin III + 2 Hydrogen peroxide <=> Heme + 2 CO2 + 4 H2O (R11522, EC 1.3.98.5). Catalysed by hydrogen peroxide-dependent heme synthase: BCM27_11675.
* L-Arogenate <=> L-Phenylalanine. L-Arogenate <=> L-Phenylalanine + H2O + CO2 (R00691, EC 4.2.1.51). Catalysed by prephenate dehydratase: BCM27_01335.
* O-Acetyl-L-serine + Hydrogen sulfide <=> L-Cysteine. O-Acetyl-L-serine + Hydrogen sulfide <=> L-Cysteine + Acetate (R00897, EC 2.5.1.47). Catalysed by cysteine synthase: BCM27_05710.
* Cadaverine => N-Hydroxycadaverine. Cadaverine + FADH2 + Oxygen <=> N-Hydroxycadaverine + FAD + H2O (R13598, EC 1.14.13.-). Catalysed by putrescine/cadaverine/1,3-diaminopropane N-hydroxylase: BCM27_03325.
* L-Histidine => Hercynine. L-Histidine + 3 S-Adenosyl-L-methionine + H+ <=> Hercynine + 3 S-Adenosyl-L-homocysteine (R01169, EC 2.1.1.44). Catalysed by L-histidine Nalpha-methyltransferase: BCM27_03245.
* trans,trans-Farnesyl diphosphate <=> di-trans,poly-cis-Undecaprenyl diphosphate. trans,trans-Farnesyl diphosphate + 8 Isopentenyl diphosphate <=> di-trans,poly-cis-Undecaprenyl diphosphate + 8 Diphosphate (R06447, EC 2.5.1.31). Catalysed by undecaprenyl diphosphate synthase: BCM27_16140.
* Lanosterol <=> 4,4-Dimethyl-5alpha-cholesta-8,14,24-trien-3beta-ol. Lanosterol + 6 Reduced ferredoxin + 6 H+ + 3 Oxygen <=> 4,4-Dimethyl-5alpha-cholesta-8,14,24-trien-3beta-ol + Formate + 6 Oxidized ferredoxin + 4 H2O (R12323, EC 1.14.15.36). Catalysed by sterol 14alpha-demethylase: BCM27_19805.
* Acyl-carrier protein + Malonyl-CoA <=> Malonyl-[acyl-carrier protein]. Malonyl-CoA + Acyl-carrier protein <=> CoA + Malonyl-[acyl-carrier protein] (R01626, EC 2.3.1.39). Catalysed by [acyl-carrier-protein] S-malonyltransferase: BCM27_16000.
* Links Long-chain acyl-[acyl-carrier protein] + Malonyl-[acyl-carrier protein] and Acyl-carrier protein + Long-chain 3-oxoacyl-[acyl-carrier protein]. Long-chain acyl-[acyl-carrier protein] + Malonyl-[acyl-carrier protein] <=> Long-chain 3-oxoacyl-[acyl-carrier protein] + CO2 + Acyl-carrier protein (R13258, EC 2.3.1.293). Catalysed by meromycolic acid 3-oxoacyl-[acyl-carrier protein] synthase I: BCM27_16010.
* Links Very-long-chain acyl-[acyl-carrier protein] + Malonyl-[acyl-carrier protein] and Acyl-carrier protein + Very-long-chain 3-oxoacyl-[acyl-carrier protein]. Very-long-chain acyl-[acyl-carrier protein] + Malonyl-[acyl-carrier protein] <=> Very-long-chain 3-oxoacyl-[acyl-carrier protein] + CO2 + Acyl-carrier protein (R13262, EC 2.3.1.293). Catalysed by meromycolic acid 3-oxoacyl-[acyl-carrier protein] synthase I: BCM27_16010.
* Ultra-long-chain mono-unsaturated acyl-[acyl-carrier protein] + Malonyl-[acyl-carrier protein] <=> Ultra-long-chain mono-unsaturated 3-oxo-fatty acyl-[acyl-carrier protein]. Ultra-long-chain mono-unsaturated acyl-[acyl-carrier protein] + Malonyl-[acyl-carrier protein] <=> Ultra-long-chain mono-unsaturated 3-oxo-fatty acyl-[acyl-carrier protein] + CO2 + Acyl-carrier protein (R13266, EC 2.3.1.293). Catalysed by meromycolic acid 3-oxoacyl-[acyl-carrier protein] synthase I: BCM27_16010.
* Ultra-long-chain mono-unsaturated 3-oxo-fatty acyl-[acyl-carrier protein] <=> Ultra-long-chain mono-unsaturated (3R)-3-hydroxyacyl-[acyl-carrier protein]. Ultra-long-chain mono-unsaturated (3R)-3-hydroxyacyl-[acyl-carrier protein] + NADP+ <=> Ultra-long-chain mono-unsaturated 3-oxo-fatty acyl-[acyl-carrier protein] + NADPH + H+ (R13267, EC 1.1.1.-). Catalysed by meromycolic acid 3-oxoacyl-[acyl-carrier protein] reductase: BCM27_12390.
* Ultra-long-chain mono-unsaturated (3R)-3-hydroxyacyl-[acyl-carrier protein] <=> Ultra-long-chain mono-unsaturated trans-2-enoyl-[acyl-carrier protein]. Ultra-long-chain mono-unsaturated (3R)-3-hydroxyacyl-[acyl-carrier protein] <=> Ultra-long-chain mono-unsaturated trans-2-enoyl-[acyl-carrier protein] + H2O (R13268, EC 4.2.1.-). Catalysed by meromycolic acid (3R)-3-hydroxyacyl-[acyl-carrier protein] dehydratase HadAB: BCM27_05915, BCM27_14185.
* Ultra-long-chain mono-unsaturated trans-2-enoyl-[acyl-carrier protein] <=> Ultra-long-chain mono-unsaturated acyl-[acyl-carrier protein]. Ultra-long-chain mono-unsaturated acyl-[acyl-carrier protein] + NAD+ <=> Ultra-long-chain mono-unsaturated trans-2-enoyl-[acyl-carrier protein] + NADH + H+ (R13269, EC 1.3.1.118). Catalysed by meromycolic acid enoyl-[acyl-carrier protein] reductase: BCM27_12395.
* Ultra-long-chain di-unsaturated 3-oxo-fatty acyl-[acyl-carrier protein] <=> Ultra-long-chain di-unsaturated (3R)-3-hydroxyacyl-[acyl-carrier protein]. Ultra-long-chain di-unsaturated (3R)-3-hydroxyacyl-[acyl-carrier protein] + NADP+ <=> Ultra-long-chain di-unsaturated 3-oxo-fatty acyl-[acyl-carrier protein] + NADPH + H+ (R13271, EC 1.1.1.-). Catalysed by meromycolic acid 3-oxoacyl-[acyl-carrier protein] reductase: BCM27_12390.
* Ultra-long-chain di-unsaturated trans-2-enoyl-[acyl-carrier protein] <=> Ultra-long-chain di-unsaturated acyl-[acyl-carrier protein]. Ultra-long-chain di-unsaturated acyl-[acyl-carrier protein] + NAD+ <=> Ultra-long-chain di-unsaturated trans-2-enoyl-[acyl-carrier protein] + NADH + H+ (R13273, EC 1.3.1.118). Catalysed by meromycolic acid enoyl-[acyl-carrier protein] reductase: BCM27_12395.
* Acetyl-CoA <=> Malonyl-CoA. ATP + Acetyl-CoA + HCO3- <=> ADP + Orthophosphate + Malonyl-CoA (R00742, EC 6.4.1.2). Catalysed by acetyl-CoA carboxylase biotin carboxyl carrier protein: BCM27_18200; acetyl-CoA/propionyl-CoA/long-chain acyl-CoA carboxylase, biotin carboxylase, biotin carboxyl carrier protein: BCM27_09555; acetyl-CoA/propionyl-CoA carboxylase carboxyl transferase subunit: BCM27_16015.
* Acetaldehyde <=> Acetate. Acetaldehyde + NAD+ + H2O <=> Acetate + NADH + H+ (R00710, EC 1.2.1.3). Catalysed by aldehyde dehydrogenase (NAD+): BCM27_04515, BCM27_04910, BCM27_05300, BCM27_06140, BCM27_08400, BCM27_18915, BCM27_18990, BCM27_19825, BCM27_22020, BCM27_24180.
* Acetate <=> Acetyl-CoA. ATP + Acetate + CoA <=> AMP + Diphosphate + Acetyl-CoA (R00235, EC 6.2.1.1). Catalysed by acetyl-CoA synthetase: BCM27_00775, BCM27_02945.
* Propanoyl-CoA + Acetyl-CoA <=> 2-Methylacetoacetyl-CoA. Propanoyl-CoA + Acetyl-CoA <=> CoA + 2-Methylacetoacetyl-CoA (R00927, EC 2.3.1.16). Catalysed by acetyl-CoA acyltransferase: BCM27_02400, BCM27_07960, BCM27_13710, BCM27_17745, BCM27_20460, BCM27_20555.
* cis-beta-D-Glucosyl-2-hydroxycinnamate <=> cis-2-Hydroxycinnamate. cis-beta-D-Glucosyl-2-hydroxycinnamate + H2O <=> cis-2-Hydroxycinnamate + D-Glucose (R04998, EC 3.2.1.21). Catalysed by beta-glucosidase: BCM27_03650; beta-glucosidase: BCM27_07670.
* Acetaldehyde <=> Acetate. Acetaldehyde + NADP+ + H2O <=> Acetate + NADPH + H+ (R00711, EC 1.2.1.-). Catalysed by aldehyde dehydrogenase: BCM27_00870.
* Malonyl-CoA <=> Dodecanoyl-[acyl-carrier protein]. Malonyl-CoA + Acetyl-CoA <=> Dodecanoyl-[acyl-carrier protein] (R11671). Catalysed by 3-oxoacyl-[acyl-carrier protein] reductase: BCM27_07980, BCM27_08090, BCM27_08840, BCM27_09480, BCM27_16300, BCM27_16320, BCM27_16345, BCM27_16640, BCM27_16645, BCM27_17740, BCM27_19180, BCM27_19785, BCM27_22955, BCM27_23405; [acyl-carrier-protein] S-malonyltransferase: BCM27_16000.
* Pyruvate <=> Phosphoenolpyruvate. ATP + Pyruvate <=> ADP + Phosphoenolpyruvate (R00200, EC 2.7.1.40). Catalysed by pyruvate kinase: BCM27_04690, BCM27_15080, BCM27_16150.
* Pyruvate <=> Acetyl-CoA. Pyruvate + CoA + NAD+ <=> Acetyl-CoA + CO2 + NADH + H+ (R00209, EC 1.2.1.104). Catalysed by pyruvate dehydrogenase E1 component: BCM27_05570, BCM27_15990; dihydrolipoyl dehydrogenase: BCM27_03755, BCM27_24270, BCM27_24775; pyruvate dehydrogenase E2 component (dihydrolipoyllysine-residue acetyltransferase): BCM27_15730, BCM27_24215.
* Oxaloacetate <=> Phosphoenolpyruvate. GTP + Oxaloacetate <=> GDP + Phosphoenolpyruvate + CO2 (R00431, EC 4.1.1.32). Catalysed by phosphoenolpyruvate carboxykinase (GTP): BCM27_23060.
* Oxaloacetate <=> Phosphoenolpyruvate. ITP + Oxaloacetate <=> IDP + Phosphoenolpyruvate + CO2 (R00726, EC 4.1.1.32). Catalysed by phosphoenolpyruvate carboxykinase (GTP): BCM27_23060.
* Sinapyl alcohol <=> Syringyl lignin (R03919, EC 1.11.1.21). Catalysed by catalase-peroxidase: BCM27_13810, BCM27_21430.
* Dopamine <=> 3,4-Dihydroxyphenylacetaldehyde. Dopamine + H2O + Oxygen <=> 3,4-Dihydroxyphenylacetaldehyde + Ammonia + Hydrogen peroxide (R04300, EC 1.4.3.21, 1.4.3.4). Catalysed by monoamine oxidase: BCM27_12910; primary-amine oxidase: BCM27_04725, BCM27_04955.
* L-Tyrosine <=> 3-(4-Hydroxyphenyl)pyruvate. L-Tyrosine + 2-Oxoglutarate <=> 3-(4-Hydroxyphenyl)pyruvate + L-Glutamate (R00734, EC 2.6.1.9). Catalysed by histidinol-phosphate aminotransferase: BCM27_01915, BCM27_12320, BCM27_15165, BCM27_15840.
* Coniferyl alcohol <=> Guaiacyl lignin (R02596, EC 1.11.1.21). Catalysed by catalase-peroxidase: BCM27_13810, BCM27_21430.
* 4-Coumaryl alcohol <=> p-Hydroxyphenyl lignin (R04007, EC 1.11.1.21). Catalysed by catalase-peroxidase: BCM27_13810, BCM27_21430.
* all-trans-Neurosporene <=> beta-Zeacarotene (R04801, EC 5.5.1.19). Catalysed by lycopene beta-cyclase: BCM27_12305.
* Isopentenyl diphosphate + Geranyl diphosphate <=> 2-cis,6-trans-Farnesyl diphosphate. Geranyl diphosphate + Isopentenyl diphosphate <=> 2-cis,6-trans-Farnesyl diphosphate + Diphosphate (R08528, EC 2.5.1.68). Catalysed by short-chain Z-isoprenyl diphosphate synthase: BCM27_08640.
* Dimethylallyl diphosphate <=> tRNA containing 6-isopentenyladenosine. Dimethylallyl diphosphate + tRNA adenine <=> Diphosphate + tRNA containing 6-isopentenyladenosine (R01122, EC 2.5.1.75). Catalysed by tRNA dimethylallyltransferase: BCM27_11415.
* Dimethylallyl diphosphate <=> 1-Hydroxy-2-methyl-2-butenyl 4-diphosphate. Dimethylallyl diphosphate + 2 Oxidized ferredoxin + H2O <=> 1-Hydroxy-2-methyl-2-butenyl 4-diphosphate + 2 Reduced ferredoxin + 2 H+ (R08210, EC 1.17.7.4). Catalysed by 4-hydroxy-3-methylbut-2-en-1-yl diphosphate reductase: BCM27_08755.
* Menaquinone <=> Menaquinol. Menaquinone + H+ + NADH <=> Menaquinol + NAD+ (R02964, EC 1.6.5.2). Catalysed by NAD(P)H dehydrogenase (quinone): BCM27_00275; NAD(P)H dehydrogenase (quinone): BCM27_16070.
* 2,3-Dihydroxybenzoate <=> Enterochelin. 6 ATP + 3 2,3-Dihydroxybenzoate + 3 L-Serine <=> Enterochelin + 6 AMP + 6 Diphosphate (R07644, EC 6.3.2.14). Catalysed by enterobactin synthetase component D / holo-[acyl-carrier protein] synthase: BCM27_11175.
* Isochorismate <=> Salicylate. Isochorismate <=> Salicylate + Pyruvate (R06602, EC 4.2.99.21). Catalysed by salicylate synthetase: BCM27_03295.
* Phylloquinol <=> Phylloquinone. Phylloquinone + NADH + H+ <=> Phylloquinol + NAD+ (R03816, EC 1.6.5.2). Catalysed by NAD(P)H dehydrogenase (quinone): BCM27_00275; NAD(P)H dehydrogenase (quinone): BCM27_16070.
* Diacetyl <=> (S)-Acetoin. Diacetyl + NADH + H+ <=> (S)-Acetoin + NAD+ (R09078, EC 1.1.1.304). Catalysed by meso-butanediol dehydrogenase / (S,S)-butanediol dehydrogenase / diacetyl reductase: BCM27_24150.
* L-Valine <=> 3-Methyl-2-oxobutanoic acid. L-Valine + Pyruvate <=> 3-Methyl-2-oxobutanoic acid + L-Alanine (R01215, EC 2.6.1.66). Catalysed by alanine-synthesizing transaminase: BCM27_22450.
* L-Valine <=> 3-Methyl-2-oxobutanoic acid. L-Valine + H2O + NAD+ <=> 3-Methyl-2-oxobutanoic acid + Ammonia + NADH + H+ (R01434, EC 1.4.1.23). Catalysed by valine dehydrogenase (NAD+): BCM27_24780.
* 2-Oxoglutarate <=> Succinyl-CoA. 2-Oxoglutarate + CoA + NAD+ <=> Succinyl-CoA + CO2 + NADH + H+ (R08549, EC 1.2.1.105). Catalysed by dihydrolipoyl dehydrogenase: BCM27_03755, BCM27_24270, BCM27_24775; multifunctional 2-oxoglutarate metabolism enzyme: kgd (BCM27_09860).
* L-Glutamate <=> 2-Oxoglutarate. 2 L-Glutamate + NADP+ <=> L-Glutamine + 2-Oxoglutarate + NADPH + H+ (R00114, EC 1.4.1.13). Catalysed by glutamate synthase (NADPH) large chain: BCM27_15090; glutamate synthase (NADPH) small chain: gltD (BCM27_01130), gltD (BCM27_15085).
* L-Glutamate <=> L-Glutamyl 5-phosphate. ATP + L-Glutamate <=> ADP + L-Glutamyl 5-phosphate (R00239, EC 2.7.2.11). Catalysed by glutamate 5-kinase: BCM27_10695.
* L-Glutamate <=> N-Acetyl-L-glutamate. Acetyl-CoA + L-Glutamate <=> CoA + N-Acetyl-L-glutamate (R00259, EC 2.3.1.1). Catalysed by amino-acid N-acetyltransferase: BCM27_11335; glutamate N-acetyltransferase / amino-acid N-acetyltransferase: BCM27_14415; N-acetylglutamate synthase: BCM27_03375.
* N-Acetyl-L-glutamate <=> N-Acetyl-L-glutamate 5-phosphate. ATP + N-Acetyl-L-glutamate <=> ADP + N-Acetyl-L-glutamate 5-phosphate (R02649, EC 2.7.2.8). Catalysed by acetylglutamate kinase: BCM27_14410.
* L-Glutamate + L-Aspartate 4-semialdehyde <=> 2-Oxoglutarate + L-2,4-Diaminobutanoate (R06977, EC 2.6.1.76). Catalysed by diaminobutyrate-2-oxoglutarate transaminase: BCM27_10720.
* Links L-2,4-Diaminobutanoate and 1,3-Diaminopropane. L-2,4-Diaminobutanoate <=> 1,3-Diaminopropane + CO2 (R07650, EC 4.1.1.86). Catalysed by L-2,4-diaminobutyrate decarboxylase: BCM27_03330.
* Uroporphyrinogen I <=> Coproporphyrinogen I. Uroporphyrinogen I <=> Coproporphyrinogen I + 4 CO2 (R04972, EC 4.1.1.37). Catalysed by uroporphyrinogen decarboxylase: BCM27_11665.
* Coproporphyrinogen III <=> Coproporphyrin III. Coproporphyrinogen III + 3 Oxygen <=> Coproporphyrin III + 3 Hydrogen peroxide (R04178, EC 1.3.3.15). Catalysed by protoporphyrinogen/coproporphyrinogen III oxidase: BCM27_11670.
* Protoporphyrin <=> Magnesium protoporphyrin. ATP + Protoporphyrin + Magnesium cation + H2O <=> ADP + Orthophosphate + Magnesium protoporphyrin + 2 H+ (R03877, EC 6.6.1.1). Catalysed by magnesium chelatase subunit D: BCM27_11060; magnesium chelatase subunit I: BCM27_07415.
* Heme <=> Heme O. Heme + H2O + trans,trans-Farnesyl diphosphate <=> Heme O + Diphosphate (R07411, EC 2.5.1.141). Catalysed by heme o synthase: BCM27_12230.
* Heme O <=> Heme A. Heme O + H2O + 2 Acceptor <=> Heme A + 2 Reduced acceptor (R07412, EC 1.17.99.9). Catalysed by heme a synthase: BCM27_12245.
* Heme <=> Biliverdin. Heme + 6 Reduced ferredoxin + 3 Oxygen + 6 H+ <=> Biliverdin + Fe2+ + CO + 6 Oxidized ferredoxin + 3 H2O (R11579, EC 1.14.15.20). Catalysed by heme oxygenase (biliverdin-producing, ferredoxin): BCM27_15780.
* 3-Phospho-D-glycerate <=> 3-Phospho-D-glyceroyl phosphate. ATP + 3-Phospho-D-glycerate <=> ADP + 3-Phospho-D-glyceroyl phosphate (R01512, EC 2.7.2.3). Catalysed by phosphoglycerate kinase: BCM27_12185.
* 3-Phospho-D-glycerate <=> 3-Phosphonooxypyruvate. 3-Phospho-D-glycerate + NAD+ <=> 3-Phosphonooxypyruvate + NADH + H+ (R01513, EC 1.1.1.95). Catalysed by D-3-phosphoglycerate dehydrogenase / 2-oxoglutarate reductase: BCM27_16610.
* L-Serine <=> Pyruvate. L-Serine <=> Pyruvate + Ammonia (R00220, EC 4.3.1.17, 4.3.1.19). Catalysed by L-serine dehydratase: BCM27_01060; threonine dehydratase: BCM27_08540, BCM27_09090, BCM27_15325.
* L-Serine <=> O-Phospho-L-serine. O-Phospho-L-serine + H2O <=> L-Serine + Orthophosphate (R00582, EC 3.1.3.3). Catalysed by phosphoserine phosphatase: BCM27_16870.
* O-Phospho-L-serine <=> 3-Phosphonooxypyruvate. O-Phospho-L-serine + 2-Oxoglutarate <=> 3-Phosphonooxypyruvate + L-Glutamate (R04173, EC 2.6.1.52). Catalysed by phosphoserine aminotransferase: BCM27_06915.
* L-Serine <=> L-Cysteine. L-Serine + Hydrogen sulfide <=> L-Cysteine + H2O (R00891, EC 4.2.1.22). Catalysed by cystathionine beta-synthase: BCM27_08530.
* L-Serine <=> L-Cystathionine. L-Serine + L-Homocysteine <=> L-Cystathionine + H2O (R01290, EC 4.2.1.22). Catalysed by cystathionine beta-synthase: BCM27_08530.
* L-Homocysteine <=> L-Methionine. 5-Methyltetrahydrofolate + L-Homocysteine <=> Tetrahydrofolate + L-Methionine (R00946, EC 2.1.1.13). Catalysed by 5-methyltetrahydrofolate--homocysteine methyltransferase: BCM27_12545.
* 2-(2'-Methylthio)ethylmalic acid <=> 3-(2'-Methylthio)ethylmalic acid (R08620, EC 4.2.1.170). Catalysed by 3-isopropylmalate/(R)-2-methylmalate dehydratase large subunit: BCM27_13120, BCM27_14675, BCM27_16560.
* 2-Oxo-5-methylthiopentanoic acid <=> Homomethionine. 2-Oxo-5-methylthiopentanoic acid + L-Amino acid <=> Homomethionine + 2-Oxo acid (R08622, EC 2.6.1.-). Catalysed by branched-chain amino acid aminotransferase: BCM27_15715.
* L-Homocysteine <=> L-Methionine. 5-Methyltetrahydropteroyltri-L-glutamate + L-Homocysteine <=> Tetrahydropteroyltri-L-glutamate + L-Methionine (R04405, EC 2.1.1.14). Catalysed by 5-methyltetrahydropteroyltriglutamate--homocysteine methyltransferase: BCM27_18645.
* D-Glycerate <=> 2-Phospho-D-glycerate. D-Glycerate + ATP <=> 2-Phospho-D-glycerate + ADP (R08572, EC 2.7.1.165). Catalysed by glycerate 2-kinase: BCM27_15695, BCM27_20765, BCM27_22925.
* 2-Phospho-D-glycerate <=> Phosphoenolpyruvate. 2-Phospho-D-glycerate <=> Phosphoenolpyruvate + H2O (R00658, EC 4.2.1.11). Catalysed by enolase 1/2/3: BCM27_08255.
* 2-Phospho-D-glycerate <=> 3-Phospho-D-glycerate (R01518, EC 5.4.2.11). Catalysed by 2,3-bisphosphoglycerate-dependent phosphoglycerate mutase: BCM27_05495; 2,3-bisphosphoglycerate-dependent phosphoglycerate mutase: BCM27_24235, BCM27_24280.
* Ammonia <=> L-Glutamine. L-Glutamine + H2O <=> L-Glutamate + Ammonia (R00256, EC 3.5.1.2, 6.3.5.5). Catalysed by glutaminase: BCM27_06150, BCM27_10105; carbamoyl-phosphate synthase large subunit: BCM27_12050; carbamoyl-phosphate synthase small subunit: BCM27_12045; phosphoribosylformylglycinamidine synthase subunit PurQ / glutaminase: BCM27_04170.
* L-Proline <=> (S)-1-Pyrroline-5-carboxylate. L-Proline + NAD+ <=> (S)-1-Pyrroline-5-carboxylate + NADH + H+ (R01248, EC 1.5.1.2). Catalysed by pyrroline-5-carboxylate reductase: BCM27_05540.
* L-Proline <=> (S)-1-Pyrroline-5-carboxylate. L-Proline + NADP+ <=> (S)-1-Pyrroline-5-carboxylate + NADPH + H+ (R01251, EC 1.5.1.2). Catalysed by pyrroline-5-carboxylate reductase: BCM27_05540.
* L-Proline <=> (S)-1-Pyrroline-5-carboxylate. L-Proline + Quinone <=> (S)-1-Pyrroline-5-carboxylate + Hydroquinone (R01253, EC 1.5.5.2). Catalysed by proline dehydrogenase: BCM27_07105.
* ATP + Glycerol <=> ADP + sn-Glycerol 3-phosphate (R00847, EC 2.7.1.30). Catalysed by glycerol kinase: BCM27_09280.
* Links sn-Glycerol 3-phosphate and Glycerol. sn-Glycerol 3-phosphate + H2O <=> Glycerol + Orthophosphate (R00841, EC 3.1.3.21). Catalysed by glycerol-1-phosphatase: BCM27_14350.
* Links Glycerol and Glycerone. Glycerol + NAD+ <=> Glycerone + NADH + H+ (R01034, EC 1.1.1.6). Catalysed by glycerol dehydrogenase: BCM27_14800.
* Links 1-Acylglycerol and Glycerol. 1-Acylglycerol + H2O <=> Glycerol + Fatty acid (R01351, EC 3.1.1.23). Catalysed by acylglycerol lipase: BCM27_08380.
* Links D-Glyceraldehyde and D-Glycerate. D-Glyceraldehyde + NAD+ + H2O <=> D-Glycerate + NADH + H+ (R01752, EC 1.2.1.3). Catalysed by aldehyde dehydrogenase (NAD+): BCM27_04515, BCM27_04910, BCM27_05300, BCM27_06140, BCM27_08400, BCM27_18915, BCM27_18990, BCM27_19825, BCM27_22020, BCM27_24180.
* Phosphatidate <=> CDP-diacylglycerol. CDP-diacylglycerol + H2O <=> CMP + Phosphatidate (R01797, EC 3.6.1.26). Catalysed by CDP-diacylglycerol pyrophosphatase: BCM27_19670.
* CDP-diacylglycerol <=> Phosphatidylserine. CDP-diacylglycerol + L-Serine <=> CMP + Phosphatidylserine (R01800, EC 2.7.8.8). Catalysed by CDP-diacylglycerol---serine O-phosphatidyltransferase: BCM27_03470.
* Phosphatidylserine <=> Phosphatidylethanolamine. Phosphatidylserine <=> Phosphatidylethanolamine + CO2 (R02055, EC 4.1.1.65). Catalysed by phosphatidylserine decarboxylase: BCM27_03475.
* Phosphatidate <=> CDP-diacylglycerol. CTP + Phosphatidate <=> Diphosphate + CDP-diacylglycerol (R01799, EC 2.7.7.41). Catalysed by phosphatidate cytidylyltransferase: BCM27_10960.
* Phosphatidate <=> 1-Acyl-sn-glycerol 3-phosphate. Phosphatidate + CoA <=> 1-Acyl-sn-glycerol 3-phosphate + Acyl-CoA (R02241, EC 2.3.1.51). Catalysed by 1-acyl-sn-glycerol-3-phosphate acyltransferase: BCM27_00260, BCM27_15565.
* 1,2-Diacyl-sn-glycerol <=> Phosphatidate. ATP + 1,2-Diacyl-sn-glycerol <=> ADP + Phosphatidate (R02240, EC 2.7.1.107). Catalysed by diacylglycerol kinase (ATP): BCM27_25110.
* Links Triacylglycerol and 1,2-Diacyl-sn-glycerol. Triacylglycerol + CoA <=> 1,2-Diacyl-sn-glycerol + Acyl-CoA (R02251, EC 2.3.1.20). Catalysed by wax synthase / diacylglycerol O-acyltransferase: BCM27_03310, BCM27_18470, BCM27_19885, BCM27_20165, BCM27_22375, BCM27_24080; diacylglycerol O-acyltransferase / trehalose O-mycolyltransferase / mycolyltransferase Ag85: BCM27_01540, BCM27_01545, BCM27_01910, BCM27_03210, BCM27_03635, BCM27_04320, BCM27_05385, BCM27_07545, BCM27_08390, BCM27_19325, BCM27_19660, BCM27_21455, BCM27_23745.
* ADP <=> ATP. ATP + NDP <=> ADP + Nucleoside triphosphate (R00331, EC 2.7.4.6). Catalysed by nucleoside-diphosphate kinase: BCM27_10670.
* L-Ornithine <=> L-Glutamate 5-semialdehyde. L-Ornithine + 2-Oxoglutarate <=> L-Glutamate 5-semialdehyde + L-Glutamate (R00667, EC 2.6.1.13). Catalysed by ornithine--oxo-acid transaminase: BCM27_08605.
* L-Glutamate 5-semialdehyde <=> L-Glutamyl 5-phosphate. L-Glutamate 5-semialdehyde + Orthophosphate + NADP+ <=> L-Glutamyl 5-phosphate + NADPH + H+ (R03313, EC 1.2.1.41). Catalysed by glutamate-5-semialdehyde dehydrogenase: BCM27_16455.
* N-Acetyl-L-glutamate 5-semialdehyde <=> N-Acetyl-L-glutamate 5-phosphate. N-Acetyl-L-glutamate 5-semialdehyde + Orthophosphate + NADP+ <=> N-Acetyl-L-glutamate 5-phosphate + NADPH + H+ (R03443, EC 1.2.1.38). Catalysed by N-acetyl-gamma-glutamyl-phosphate reductase: BCM27_14420.
* N-Methylputrescine <=> 1-Methylpyrrolinium. N-Methylputrescine + Oxygen + H+ <=> 1-Methylpyrrolinium + Hydrogen peroxide + Ammonia (R04027, EC 1.4.3.21). Catalysed by primary-amine oxidase: BCM27_04725, BCM27_04955.
* S-Adenosylmethioninamine + Putrescine <=> Spermidine. S-Adenosylmethioninamine + Putrescine <=> 5'-Methylthioadenosine + Spermidine (R01920, EC 2.5.1.16). Catalysed by spermidine synthase: BCM27_03565.
* sn-Glycerol 3-phosphate <=> Glycerone phosphate. sn-Glycerol 3-phosphate + NAD+ <=> Glycerone phosphate + NADH + H+ (R00842, EC 1.1.1.94). Catalysed by glycerol-3-phosphate dehydrogenase (NAD(P)+): BCM27_16530.
* sn-Glycerol 3-phosphate <=> Glycerone phosphate. sn-Glycerol 3-phosphate + NADP+ <=> Glycerone phosphate + NADPH + H+ (R00844, EC 1.1.1.94). Catalysed by glycerol-3-phosphate dehydrogenase (NAD(P)+): BCM27_16530.
* sn-Glycerol 3-phosphate <=> Glycerone phosphate. sn-Glycerol 3-phosphate + FAD <=> Glycerone phosphate + FADH2 (R00848, EC 1.1.5.3). Catalysed by glycerol-3-phosphate dehydrogenase: BCM27_09285, BCM27_25100.
* sn-Glycerol 3-phosphate <=> 1-Acyl-sn-glycerol 3-phosphate. sn-Glycerol 3-phosphate + Acyl-CoA <=> 1-Acyl-sn-glycerol 3-phosphate + CoA (R00851, EC 2.3.1.15). Catalysed by glycerol-3-phosphate O-acyltransferase: BCM27_24070.
* D-Ribulose 5-phosphate <=> D-Xylulose 5-phosphate (R01529, EC 5.1.3.1). Catalysed by ribulose-phosphate 3-epimerase: BCM27_12130.
* 2-Polyprenyl-6-methoxy-1,4-benzoquinone <=> 2-Polyprenyl-3-methyl-6-methoxy-1,4-benzoquinone. 2-Polyprenyl-6-methoxy-1,4-benzoquinone + S-Adenosyl-L-methionine <=> 2-Polyprenyl-3-methyl-6-methoxy-1,4-benzoquinone + S-Adenosyl-L-homocysteine (R08774). Catalysed by demethylmenaquinone methyltransferase / 2-methoxy-6-polyprenyl-1,4-benzoquinol methylase: BCM27_05865.
* D-Fructose 6-phosphate <=> D-Fructose 1,6-bisphosphate. ATP + D-Fructose 6-phosphate <=> ADP + D-Fructose 1,6-bisphosphate (R00756, EC 2.7.1.11). Catalysed by ATP-dependent phosphofructokinase / diphosphate-dependent phosphofructokinase: BCM27_16705.
* D-Fructose 1,6-bisphosphate <=> Glycerone phosphate + D-Glyceraldehyde 3-phosphate (R01068, EC 4.1.2.13). Catalysed by fructose-bisphosphate aldolase, class II: BCM27_20965.

Name of this pathway: Biosynthesis of secondary metabolites - Gordonia terrae
KEGG pathway gta01110
